Two-component system - Lactobacillus helveticus H9
KEGG pathway lhh02020
Organism: Lactobacillus helveticus H9 (Prokaryotes > Bacteria > Bacilli > Lactobacillus)
Derived from the reference map by orthology, which does not show that the pathway is active here.
Class: Environmental Information Processing > Signal transduction

[Interactions and regulation (reference wiring, genes placed by orthology)]
* LBH_0072 [vicK] activates LBH_0071 [vicR] by phosphorylation.
* LBH_1327 [arlS] activates LBH_1328 [arlR] by phosphorylation.

[Genes]
* LBH_0309: Phosphate ABC transporter, phosphate-binding protein [K02040]
* LBH_0076: Serine protease do-like htrA [K04771; EC 3.4.21.107]
* LBH_0072: Sensory box histidine kinase VicK [K07652; EC 2.7.13.3]
* LBH_0071: Alkaline phosphatase synthesis transcriptional regulatory proteinphoP [K07668]
* dnaA (LBH_0001): Chromosomal replication initiator protein dnaA [K02313]
* LBH_1711: D-alanine--poly(Phosphoribitol) ligase subunit 1 [K03367; EC 6.1.1.13]
* LBH_1710: D-alanine transfer protein DltB [K03739]
* LBH_1709: D-alanine--poly(phosphoribitol) ligase subunit 2 [K14188; EC 6.1.1.13]
* LBH_1708: Extramembranal transfer protein [K03740]
* LBH_1327: Two-component sensor [K18940; EC 2.7.13.3]
* LBH_1328: Phosphate regulon transcriptional regulatory protein PhoB [K18941]
* LBH_0813: Citrate lyase ligase [K01910; EC 6.2.1.22]
* LBH_0814: Citrate lyase acyl carrier protein [K01646]
* LBH_0815: Citrate lyase beta-chain [K01644; EC 4.1.3.34]
* Citrate lyase alpha subunit (LBH_0816): acetyl-ACP:citrate ACP transferase [K01643; EC 2.8.3.10]
* LBH_1080: Apo-citrate lyase phosphoribosyl-ft dephospho-CoA transferase [K05964; EC 2.7.7.61]
* LBH_1392: Apo-citrate lyase phosphoribosyl dephospho-CoA transferase [K05966; EC 2.4.2.52]
* LBH_1658: Permease of the major facilitator superfamily [K08177]
* LBH_1303: Glutamine synthetase [K01915; EC 6.3.1.2]
* LBH_0530: Acetyl-CoA C-acetyltransferase thil [K00626; EC 2.3.1.9]
* LBH_0617: putative protein-tyrosine-phosphatase-like protein [K25307; EC 3.1.3.48]
* LBH_0523: UDP-N-acetylglucosamine 2-epimerase-like protein [K01791; EC 5.1.3.14]
